One subsystem of SRR9205864.asm1 (Gibbons-Lab/2021_microbiome_course_data), a genome-scale metabolic model of an organism or community that the file does not name: 9 reactions and 16 genes.
The model file names no subsystems; reactions are grouped by the subsystem or pathway that their identifiers have in BiGG, VMH, KEGG or MetaCyc, so a group may be only a fragment of its pathway.

reaction | equation | compartment | EC | gene rule | PMID
Alanine racemase | L-Alanine <-> D-Alanine | cytosol | 5.1.1.1 | k141_335_12 or k141_3467_44 | -
L-alanine transaminase | 2-Oxoglutarate + L-Alanine <-> L-Glutamate + Pyruvate | cytosol | 2.6.1.2 | k141_2757_408 or k141_3145_146 or k141_3467_41 or k141_3467_522 | -
Aspartate transaminase | 2-Oxoglutarate + L-Aspartate <-> L-Glutamate + Oxaloacetate | cytosol | 2.6.1.1 | k141_2922_102 or k141_3145_146 or k141_3467_15 or k141_3467_41 or k141_3467_522 | -
L-asparaginase | L-Asparagine + H2O -> L-Aspartate + Ammonium | periplasm | 3.5.1.1, 3.5.1.38, 3.5.5.4 | k141_2757_415 or k141_3467_275 | -
L-asparaginase | L-Asparagine + H2O -> L-Aspartate + Ammonium | cytosol | 3.5.1.1, 3.5.1.38, 3.5.5.4 | k141_2757_415 or k141_3467_275 or k141_3467_566 or k141_374_81 | -
Asparagine synthase (glutamine-hydrolysing) | L-Aspartate + ATP + L-Glutamine + H2O -> AMP + L-Asparagine + L-Glutamate + H+ + Diphosphate | cytosol | 6.3.5.4 | k141_3467_199 or k141_374_81 | -
Asparagine synthetase | L-Aspartate + ATP + Ammonium -> AMP + L-Asparagine + H+ + Diphosphate | cytosol | 6.3.1.1, 6.3.5.4 | k141_2757_415 or k141_3467_199 or k141_3467_324 | -
L-aspartate oxidase | L-Aspartate + H2O + O2 -> Hydrogen peroxide + Ammonium + Oxaloacetate | cytosol | 1.4.3.16, 1.4.3.2 | k141_3691_202 | -
L-aspartase | L-Aspartate -> Fumarate + Ammonium | cytosol | 4.3.1.1 | k141_3467_55 | -

Genes: k141_335_12, k141_3467_44, k141_2757_408, k141_3145_146, k141_3467_41, k141_3467_522, k141_2757_415, k141_3467_275, k141_3467_566, k141_374_81, k141_3467_199, k141_3467_324, k141_3691_202, k141_3467_55, k141_2922_102, k141_3467_15

Subsystem: Alanine and Aspartate Metabolism